yeast-GEM (sys-bio/antimony): Glycosylphosphatidylinositol (GPI)-anchor biosynthesis
Organism: an organism or community that the file does not name
3 reactions and 8 genes.
The model file names no subsystems; reactions are grouped by the subsystem or pathway that their identifiers have in BiGG, VMH, KEGG or MetaCyc, so a group may be only a fragment of its pathway.

reaction | equation | compartment | EC | gene rule | PMID
GPI-anchor assembly, step 2 | 6-(N-acetyl-alpha-D-glucosaminyl)-1-phosphatidyl-1D-myo-inositol + H2O <-> 6-(alpha-D-glucosaminyl)-1-phosphatidyl-1D-myo-inositol + acetate + H+ | endoplasmic reticulum | 3.5.1.89 | GPI12 | 10085243
Phosphatidylinositol N-acetylglucosaminyltransferase subunit GPI19 (GPI-GlcNAc transferase complex subunit GPI19) (GPI-GnT subunit GPI19) (EC 2.4.1.198) | UDP-N-acetyl-alpha-D-glucosamine + 1-phosphatidyl-1D-myo-inositol <-> H+ + UDP + G00143 | endoplasmic reticulum | 2.4.1.198 | GPI19 and GPI1 and GPI15 and GPI2 and SPT14 and ERI1 | -
GPI mannosyltransferase 4 (EC 2.4.1.-) (GPI mannosyltransferase IV) (GPI-MT-IV) | dolichyl D-mannosyl phosphate + G00149 <-> dolichyl phosphate + H+ + G00140 | endoplasmic reticulum | 2.4.1.- | SMP3 | -

Genes: GPI12, GPI19, GPI1, GPI15, GPI2, SPT14, ERI1, SMP3